GCF_000154205.1_ASM15420v1_genomic (zimmmermann-kogadeeva-group/GEMsembler): succinate fermentation to butanoate
Organism: an organism or community that the file does not name
7 reactions and 3 genes.

1. Butyryl-CoA dehydrogenase (Etf complex) (rxn90001_c0), EC 1.3.1.109
   2 NADH + Crotonyl-CoA + 2 Oxidizedferredoxin → 2 NAD + Butyryl-CoA + 2 Reducedferredoxin  (cytosol)
   Genes: NZ_DS362240.1_37600_36638

2. Butanoyl-CoA:acetate CoA-transferase (rxn00875_c0), EC 2.8.3.1, 2.8.3.8
   Acetate + Butyryl-CoA ⇌ Acetyl-CoA + Butyrate  (cytosol)
   Genes: NZ_DS362223.1_29086_28067
   KEGG R01179; MetaNetX MNXR106854

3. Acetoacetyl-CoA:acetate CoA-transferase (rxn00990_c0), EC 2.8.3.1, 2.8.3.8
   Acetate + Acetoacetyl-CoA ⇌ Acetyl-CoA + Acetoacetate  (cytosol)
   Genes: NZ_DS362223.1_29086_28067
   KEGG R01359; MetaNetX MNXR95193

4. 3-hydroxy-5-oxohexanoyl-CoA:acetate CoA-transferase (rxn07623_c0), EC 2.8.3.1, 2.8.3.8
   H+ + Acetyl-CoA + 3-Hydroxy-5-oxohexanoate ⇌ Acetate + 3-Hydroxy-5-oxohexanoyl-CoA  (cytosol)
   Genes: NZ_DS362223.1_29086_28067
   KEGG R07832; MetaNetX MNXR111417

5. Acyl-CoA:acetate CoA-transferase (rxn05833_c0), EC 2.8.3.1, 2.8.3.8
   Acetate + Acyl-CoA → H+ + Acetyl-CoA + Alkanate  (cytosol)
   Genes: NZ_DS362223.1_29086_28067
   KEGG R00393; MetaNetX MNXR106511

6. Acetyl-CoA:hexanoate-CoA transferase (rxn08733_c0), EC 2.8.3.1, 2.8.3.8
   Acetyl-CoA + Hexanoate ⇌ Acetate + Hexanoyl-CoA  (cytosol)
   Genes: NZ_DS362223.1_29086_28067

7. RXN-8807 (rxn25164_c0), EC 2.8.3.18
   Acetyl-CoA + Succinate ⇌ Acetate + Succinyl-CoA  (cytosol)
   Genes: NZ_DS362235.1_49703_48210